One subsystem of Path2Models BMID000000140429, a genome-scale metabolic model of Streptococcus pneumoniae (strain Hungary19A-6): 17 reactions and 25 genes.
The model assigns no subsystems; reactions are grouped by the KEGG pathway of their KEGG reaction, so a group may be only a fragment of its pathway. Arrows are two-way because the pipeline did not curate directions.

1. UDP-N-acetylmuramoyl-L-alanyl-D-glutamyl-meso-2,6-diaminoheptanedioate:D-alanyl-D-alanine ligase(ADP-forming), EC 6.3.2.10, 6.3.2.15
   H(+) + UDP-N-acetylmuramoyl-L-alanyl-D-glutamyl-6-carboxy-L-lysyl-D-alanyl-D-alanine + ADP + phosphate <=> UDP-N-acetylmuramoyl-L-alanyl-D-gamma-glutamyl-meso-2,6-diaminoheptanedioate(4-) + ATP + D-alanyl-D-alanine  (intracellular)
   Genes: SPH_1778 or MetaCyc_GHY0_1747_MONOMER

2. D-alanine:D-alanine ligase (ADP-forming), EC 6.3.2.4
   H(+) + D-alanyl-D-alanine + ADP + phosphate <=> 2 D-alanine zwitterion + ATP  (intracellular)
   Genes: SPH_1779 or MetaCyc_GHY0_1748_MONOMER

3. UDP-N-acetylmuramoyl-L-alanyl-D-glutamyl-L-lysine:alanyl-D-alanine ligase (ADP-forming), EC 6.3.2.10
   H(+) + ADP + UDP-N-acetyl-alpha-D-muramoyl-L-alanyl-gamma-D-glutamyl-L-lysyl-D-alanyl-D-alanine + phosphate <=> ATP + D-alanyl-D-alanine + UDP-N-acetylmuramoyl-L-alanyl-D-gamma-glutamyl-L-lysine(3-)  (intracellular)
   Genes: SPH_1778

4. UDP-N-acetylmuramoyl-L-alanyl-D-glutamate:L-lysine gamma-ligase (ADP-forming), EC 6.3.2.7
   H(+) + ADP + UDP-N-acetylmuramoyl-L-alanyl-D-gamma-glutamyl-L-lysine(3-) + phosphate <=> ATP + L-lysinium(1+) + UDP-N-acetylmuramoyl-L-alanyl-D-glutamate(4-)  (intracellular)
   Genes: SPH_1643 or MetaCyc_GHY0_1612_MONOMER

5. UDP-N-acetylmuramoyl-L-alanyl-D-glutamate:(L)-meso-2,6-diaminoheptanedioate gamma-ligase (ADP-forming), EC 6.3.2.13
   H(+) + UDP-N-acetylmuramoyl-L-alanyl-D-gamma-glutamyl-meso-2,6-diaminoheptanedioate(4-) + ADP + phosphate <=> ATP + meso-2,6-diaminopimelic acid dizwitterion + UDP-N-acetylmuramoyl-L-alanyl-D-glutamate(4-)  (intracellular)
   Genes: SPH_1701 or MetaCyc_GHY0_1612_MONOMER

6. UDP-N-acetylmuramoyl-L-alanine:D-glutamate ligase(ADP-forming), EC 6.3.2.9
   H(+) + ADP + phosphate + UDP-N-acetylmuramoyl-L-alanyl-D-glutamate(4-) <=> UDP-N-acetylmuramoyl-L-alaninate(3-) + ATP + D-glutamate  (intracellular)
   Genes: SPH_0782 or MetaCyc_GHY0_766_MONOMER

7. UDP-N-acetylmuramate:L-alanine ligase (ADP-forming), EC 6.3.2.8
   H(+) + UDP-N-acetylmuramoyl-L-alaninate(3-) + ADP + phosphate <=> ATP + L-alanine zwitterion + UDP-N-acetyl-alpha-D-muramate  (intracellular)
   Genes: SPH_1633 or MetaCyc_GHY0_1604_MONOMER

8. UDP-N-acetylmuramate:NADP+ oxidoreductase, EC 1.1.1.158
   H(+) + NADH(2-) + UDP-N-acetyl-3-O-(1-carboxylatovinyl)-alpha-D-glucosamine <=> UDP-N-acetyl-alpha-D-muramate + NAD(+)  (intracellular)
   Genes: SPH_1520

9. UDP-N-acetylmuramate:NADP+ oxidoreductase, EC 1.1.1.158
   H(+) + UDP-N-acetyl-3-O-(1-carboxylatovinyl)-alpha-D-glucosamine + NADPH <=> NADP(+) + UDP-N-acetyl-alpha-D-muramate  (intracellular)
   Genes: SPH_1520 or MetaCyc_GHY0_1492_MONOMER

10. undecaprenyl-diphosphate phosphohydrolase, EC 3.6.1.27
   H2O + Undecaprenyl diphosphate <=> H(+) + ditrans,octacis-undecaprenyl phosphate + phosphate  (intracellular)
   Genes: SPH_0565 or MetaCyc_GHY0_555_MONOMER

11. UDPMurAc(oyl-L-Ala-D-gamma-Glu-L-Lys-D-Ala-D-Ala):undecaprenyl-phosphate phospho-N-acetylmuramoyl-pentapeptide-transferase, EC 2.7.8.13
   undecaprenyldiphosphonato-N-acetylmuramoyl-L-alanyl-D-gamma-glutamyl-L-lysyl-D-alanyl-D-alanine + UMP(2-) <=> UDP-N-acetyl-alpha-D-muramoyl-L-alanyl-gamma-D-glutamyl-L-lysyl-D-alanyl-D-alanine + ditrans,octacis-undecaprenyl phosphate  (intracellular)
   Genes: SPH_0447

12. UDP-N-acetylmuramoyl-L-alanyl-gamma-D-glutamyl-meso-2,6-diaminopimeloyl-D-alanyl-D-alanine:undecaprenyl-phosphate phospho-N-acetylmuramoyl-pentapeptide-transferase, EC 2.7.8.13
   UDP-N-acetylmuramoyl-L-alanyl-D-glutamyl-6-carboxy-L-lysyl-D-alanyl-D-alanine + ditrans,octacis-undecaprenyl phosphate <=> N-acetylmuramoyl-L-alanyl-D-glutamyl-meso-2,6-diaminopimelyl-D-alanyl-D-alanine-diphosphoundecaprenol + UMP(2-)  (intracellular)
   Genes: SPH_0447 or MetaCyc_GHY0_440_MONOMER

13. UDP-N-acetyl-D-glucosamine:undecaprenyl-diphospho-N-acetylmuramoyl-L-alanyl-gamma-D-glutamyl-meso-2,6-diaminopimeloyl-D-alanyl-D-alanine 4-beta-N-acetylglucosaminlytransferase, EC 2.4.1.227
   H(+) + N-acetylmuramoyl-L-alanyl-D-glutamyl-meso-2,6-diaminopimelyl-D-alanyl-D-alanine-diphosphoundecaprenyl-N-acetylglucosamine + UDP <=> N-acetylmuramoyl-L-alanyl-D-glutamyl-meso-2,6-diaminopimelyl-D-alanyl-D-alanine-diphosphoundecaprenol + UDP-N-acetyl-alpha-D-glucosamine(2-)  (intracellular)
   Genes: SPH_0783 or MetaCyc_GHY0_767_MONOMER

14. Phosphoenolpyruvate:UDP-N-acetyl-D-glucosamine 1-carboxyvinyl-transferase, EC 2.5.1.7
   UDP-N-acetyl-alpha-D-glucosamine(2-) + phosphoenolpyruvate <=> UDP-N-acetyl-3-O-(1-carboxylatovinyl)-alpha-D-glucosamine + phosphate  (intracellular)
   Genes: SPH_1173 or SPH_2108 or MetaCyc_GHY0_1152_MONOMER or MetaCyc_GHY0_2073_MONOMER

15. UDP-N-acetyl-D-glucosamine:N-acetyl-alpha-D-muramyl(oyl-L-Ala-gamma-D-Glu-L-Lys-D-Ala-D-Ala)-diphosphoundecaprenol 4-beta-N-acetylglucosaminlytransferase, EC 2.4.1.227
   H(+) + undecaprenyldiphosphonato-N-acetyl-(N-acetylglucosaminyl)muramoyl-L-alanyl-gamma-D-glutamyl-L-lysyl-D-alanyl-D-alanine + UDP <=> undecaprenyldiphosphonato-N-acetylmuramoyl-L-alanyl-D-gamma-glutamyl-L-lysyl-D-alanyl-D-alanine + UDP-N-acetyl-alpha-D-glucosamine(2-)  (intracellular)
   Genes: SPH_0783 or MetaCyc_GHY0_767_MONOMER

16. L-alanyl-tRNA:undecaprenyl-diphospho-N-acetylmuramoyl-(N-acetylglucosamine)-L-alanyl-gamma-D-glutamyl-L-lysyl-(L-alanyl)-D-alanyl-D-alanine alanyltransferase, EC 2.3.2.-
   Undecaprenyl-diphospho-N-acetylmuramoyl-(N-acetylglucosamine)-L-alanyl-gamma-D-glutamyl-L-lysyl-(L-alanyl-L-alanyl)-D-alanyl-D-alanine + tRNA(Ala) <=> Undecaprenyl-diphospho-N-acetylmuramoyl-(N-acetylglucosamine)-L-alanyl-gamma-D-glutamyl-L-lysyl-(L-alanyl)-D-alanyl-D-alanine + Ala-tRNA(Ala)  (intracellular)
   Genes: SPH_0709

17. L-alanyl-tRNA:undecaprenyl-diphospho-N-acetylmuramoyl-(N-acetylglucosamine)-L-alanyl-gamma-D-glutamyl-L-lysyl-D-alanyl-D-alanine N6-alanyltransferase, EC 2.3.2.10
   undecaprenyldiphosphonato-N-acetyl-(N-acetylglucosaminyl)muramoyl-L-alanyl-gamma-D-glutamyl-L-lysyl-D-alanyl-D-alanine + Ala-tRNA(Ala) <=> Undecaprenyl-diphospho-N-acetylmuramoyl-(N-acetylglucosamine)-L-alanyl-gamma-D-glutamyl-L-lysyl-(L-alanyl)-D-alanyl-D-alanine + tRNA(Ala)  (intracellular)
   Genes: SPH_0708

Subsystem: Peptidoglycan biosynthesis